One subsystem of Bifidobacterium_18 (cgj-tang/MAMBO_MCMC_run), a genome-scale metabolic model of an organism or community that the file does not name: 10 reactions and 8 genes.
The model file names no subsystems; reactions are grouped by the subsystem or pathway that their identifiers have in BiGG, VMH, KEGG or MetaCyc, so a group may be only a fragment of its pathway.

1. O-Acetyl-L-homoserine acetate-lyase (adding methanethiol)
   H2S2O3 + O-Acetyl-L-homoserine + trdrd => Acetate + Sulfite + Homocysteine + trdox  (cytosol_0)
   Genes: (kb|g.3517.peg.1268) or (kb|g.3517.peg.148)

2. 5-Methyltetrahydropteroyltri-L-glutamate:L-homocysteine, EC 2.1.1.14
   Homocysteine + 5-Methyltetrahydropteroyltri-L-glutamate <=> L-Methionine + Tetrahydropteroyltri-L-glutamate  (cytosol_0)
   Genes: kb|g.3517.peg.615

3. ATP:L-methione S-adenosyltransferase, EC 2.5.1.6
   H2O + ATP + L-Methionine => Phosphate + PPi + S-Adenosyl-L-methionine  (cytosol_0)
   Genes: kb|g.3517.peg.1881

4. S-Adenosyl-L-homocysteine hydrolase, EC 3.3.1.1
   H2O + S-Adenosyl-homocysteine <=> Homocysteine + Adenosine  (cytosol_0)
   Genes: kb|g.3517.peg.1016

5. S-Adenosyl-L-homocysteine homocysteinylribohydrolase, EC 3.2.2.9
   H2O + S-Adenosyl-homocysteine <=> Adenine + S-Ribosylhomocysteine  (cytosol_0)
   Genes: (kb|g.3517.peg.1216) and (kb|g.3517.peg.1216)

6. Methylthioadenosine methylthioribohydrolase, EC 3.2.2.16, 3.2.2.9
   H2O + 5-Methylthioadenosine <=> Adenine + 5-Methylthio-D-ribose  (cytosol_0)
   Genes: (kb|g.3517.peg.1216) and (kb|g.3517.peg.1216)

7. Succinyl-CoA:L-homoserine O-succinyltransferase, EC 2.3.1.46
   Succinyl-CoA + L-Homoserine => CoA + O-Succinyl-L-homoserine  (cytosol_0)
   Genes: kb|g.3517.peg.1615

8. O-Succinyl-L-homoserine succinate-lyase (adding cysteine), EC 2.5.1.-, 2.5.1.48
   H2S + O-Succinyl-L-homoserine => Succinate + H+ + Homocysteine  (cytosol_0)
   Genes: (kb|g.3517.peg.1268) or (kb|g.3517.peg.148)

9. L-Cysteine L-homocysteine-lyase (deaminating), EC 4.1.99.1, 4.4.1.1, 4.4.1.28
   H2O + L-Cysteine => NH3 + Pyruvate + H2S  (cytosol_0)
   Genes: kb|g.3517.peg.1958

10. O-Acetyl-L-homoserine acetate-lyase (adding methanethiol), EC 2.5.1.49, 4.2.99.10
   H2S + O-Acetyl-L-homoserine => Acetate + H+ + Homocysteine  (cytosol_0)
   Genes: (kb|g.3517.peg.1268) or (kb|g.3517.peg.148)

Subsystem: Cysteine and methionine metabolism